Cholesterol metabolism in Eubacterium rectale ERR1022399
Subsystem of AGORA2 Eubacterium rectale ERR1022399, a genome-scale metabolic model of Eubacterium rectale ERR1022399, version 2.01. It holds 4 reactions and 3 genes.

1. Dimethylallyltranstransferase, EC 2.5.1.1
   Dimethylallyl diphosphate + Isopentenyl diphosphate -> Geranyl diphosphate + Diphosphate  (cytosol)
   Genes: ERR1022399.contigs.RAST.CDS.1906 and unknown genes
   Rhea 22411; KEGG R01658; MetaNetX MNXR97512

2. Geranyltranstransferase, EC 2.5.1.10
   Geranyl diphosphate + Isopentenyl diphosphate -> Farnesyl diphosphate + Diphosphate  (cytosol)
   Genes: unknown gene and ERR1022399.contigs.RAST.CDS.1906 and unknown genes
   Rhea 19364; KEGG R02003; MetaNetX MNXR99634

3. Farnesyltranstransferase, EC 2.5.1.29
   Farnesyl diphosphate + Isopentenyl diphosphate -> 2-trans,6-trans,10-trans-geranylgeranyl diphosphate(3-) + Diphosphate  (cytosol)
   Genes: ERR1022399.contigs.RAST.CDS.2576
   MetaNetX MNXR55435

4. Farnesyltranstransferase (Trans, Trans, Cis-Geranylgeranyl Diphosphate-Generating), EC 2.5.1.-
   Farnesyl diphosphate + Isopentenyl diphosphate -> Diphosphate + trans,trans,cis-Geranylgeranyl diphosphate  (cytosol)
   Genes: ERR1022399.contigs.RAST.CDS.2789
   MetaNetX MNXR99666

Genes: ERR1022399.contigs.RAST.CDS.1906, ERR1022399.contigs.RAST.CDS.2576, ERR1022399.contigs.RAST.CDS.2789